Aminobenzoate degradation in Polynucleobacter necessarius subsp. asymbioticus (strain DSM 18221 / CIP 109841 / QLW-P1DMWA-1)
Subsystem of Path2Models BMID000000140224, a genome-scale metabolic model of Polynucleobacter necessarius subsp. asymbioticus (strain DSM 18221 / CIP 109841 / QLW-P1DMWA-1). It holds 6 reactions and 5 genes.
The model assigns no subsystems; reactions are grouped by the KEGG pathway of their KEGG reaction, so a group may be only a fragment of its pathway. Arrows are two-way because the pipeline did not curate directions.

1. (S)-3-Hydroxybutanoyl-CoA hydro-lyase (MNXR1863_i), EC 4.2.1.-, 4.2.1.116, 4.2.1.17, 4.2.1.55
   H2O + crotonoyl-CoA(4-) <-> (S)-3-hydroxybutanoyl-CoA(4-)  (intracellular)
   Genes: PNUC_RS08130 [Pnuc_1558]
   KEGG R03026

2. 4-Nitrophenyl phosphate phosphohydrolase (MNXR6332_i), EC 3.1.3.1, 3.1.3.2, 3.1.3.41
   H2O + 4-nitrophenyl phosphate <-> H(+) + 4-nitrophenolate + phosphate  (intracellular)
   Genes: PNUC_RS08295 [Pnuc_1592]
   KEGG R03024

3. Nitrile aminohydrolase (MNXR9872_i), EC 3.5.5.1, 3.5.5.5, 3.5.5.7
   2 H2O + benzonitrile <-> NH4(+) + benzoate  (intracellular)
   Genes: PNUC_RS09230 [Pnuc_1777]
   KEGG R05591

4. Acylamide aminohydrolase (MNXR9831_i), EC 3.5.1.13, 3.5.1.4, 3.5.5.1
   H2O + benzamide <-> NH4(+) + benzoate  (intracellular)
   Genes: PNUC_RS06225 [Pnuc_1184]
   KEGG R05590

5. benzoylformate carboxy-lyase (benzaldehyde-forming) (MNXR7078_i), EC 4.1.1.7
   H(+) + phenylglyoxylate <-> CO(2) + benzaldehyde  (intracellular)
   Genes: mdlC [Pnuc_1088]
   KEGG R01764

6. 4-Hydroxybenzoylformate carboxy-lyase (MNXR15111_i), EC 4.1.1.7
   H(+) + 4-hydroxyphenylglyoxylate <-> CO(2) + 4-hydroxybenzaldehyde  (intracellular)
   Genes: mdlC [Pnuc_1088]
   KEGG R02672

Genes: PNUC_RS08130, PNUC_RS08295, PNUC_RS09230, PNUC_RS06225, mdlC